beta-Alanine metabolism in an organism or community that the file does not name
Subsystem of gapfilled_cpd00034_c0 (C-CoMP-STC/GEM-mit1002), a genome-scale metabolic model of an organism or community that the file does not name. It holds 5 reactions and 4 genes.
The model file names no subsystems; reactions are grouped by the subsystem or pathway that their identifiers have in BiGG, VMH, KEGG or MetaCyc, so a group may be only a fragment of its pathway.

1. 3-Oxopropanoate:NAD+ oxidoreductase (decarboxylating, CoA-acetylating) (rxn00501_c0), EC 1.2.1.18, 1.2.1.27
   NAD + CoA + 3-Oxopropanoate ⇌ NADH + CO2 + Acetyl-CoA  (cytosol)
   Genes: 3217

2. 3-aminopropanal:NAD+ oxidoreductase (rxn00653_c0), EC 1.2.1.-, 1.2.1.19, 1.2.1.3
   NADH + 2 H+ + beta-Alanine ⇌ H2O + NAD + 3-Aminopropanal  (cytosol)
   Genes: 517 or 3212

3. (R)-Pantoate:beta-alanine ligase (AMP-forming) (rxn01791_c0), EC 6.3.2.1
   ATP + beta-Alanine + Pantoate → PPi + AMP + 2 H+ + PAN  (cytosol)
   Genes: 3574

4. beta-alanine:2-oxoglutarate aminotransferase (rxn00657_c0), EC 2.6.1.19, 2.6.1.55
   2-Oxoglutarate + beta-Alanine ⇌ L-Glutamate + 3-Oxopropanoate  (cytosol)

5. L-Alanine:3-oxopropanoate aminotransferase (rxn00656_c0), EC 2.6.1.18
   L-Alanine + 3-Oxopropanoate ⇌ Pyruvate + beta-Alanine  (cytosol)